A KEGG organism pathway
Organism: Endozoicomonas sp. SCSIO W0465 (Prokaryotes > Bacteria > other Gammaproteobacteria > Endozoicomonas) (part 3 of 7)
Genes are placed on KEGG's reference pathway by orthology. The organism may not use every step.

[Reaction sequence 34 (genes listed for only part of it)]
(3) From the substrate of step 1: Acetyl-CoA <=> Acetyl-[acyl-carrier protein]. Reaction R01624. No gene is listed for this step.
(4) Acetyl-[acyl-carrier protein] + Malonyl-[acyl-carrier protein] <=> Acetoacetyl-[acp]. Reaction R04355 (fabB, fabF), as in step 1 of reaction sequence 1.
Alternative to steps 3-4: Acetyl-CoA + Malonyl-[acyl-carrier protein] <=> Acetoacetyl-[acp]. Acetyl-CoA + Malonyl-[acyl-carrier protein] <=> Acetoacetyl-[acp] + CoA + CO2 (R10707, EC 2.3.1.180). Catalysed by acetoacetyl-[acyl-carrier protein] synthase: MJO57_14860.

[Reaction sequence 35 (genes listed for only part of it)]
(1) D-Glucose 1-phosphate <=> UDP-glucose. UTP + D-Glucose 1-phosphate <=> Diphosphate + UDP-glucose (R00289, EC 2.7.7.9). Catalysed by UTP--glucose-1-phosphate uridylyltransferase: galU (MJO57_06545), galU (MJO57_24305), galU (MJO57_27200), galU (MJO57_30665).
(2) UDP-glucose <=> Amylose. Reaction R00292. No gene is listed for this step.
(3) From the substrate of step 1: D-Glucose 1-phosphate <=> ADP-glucose. ATP + D-Glucose 1-phosphate <=> Diphosphate + ADP-glucose (R00948, EC 2.7.7.27). Catalysed by glucose-1-phosphate adenylyltransferase: glgC (MJO57_10175).
(4) ADP-glucose <=> Amylose. ADP-glucose + Amylose <=> ADP + Amylose (R02421, EC 2.4.1.21). Catalysed by starch synthase: MJO57_10180.
(5) Amylose <=> Starch (R02110, EC 2.4.1.18). Catalysed by 1,4-alpha-glucan branching enzyme: glgB (MJO57_03640), glgB (MJO57_10155), glgB (MJO57_10185).

[Reaction sequence 36]
(1) Octanoyl-[acp] <=> [Lipoyl-carrier protein E2]-N6-octanoyl-L-lysine. Octanoyl-[acp] + Lipoyl-carrier protein E2 <=> [Lipoyl-carrier protein E2]-N6-octanoyl-L-lysine + Acyl-carrier protein (R12427, EC 2.3.1.181). Catalysed by lipoyl(octanoyl) transferase: lipB (MJO57_07135).
(2) [Lipoyl-carrier protein E2]-N6-octanoyl-L-lysine <=> Enzyme N6-(dihydrolipoyl)lysine. [Lipoyl-carrier protein E2]-N6-octanoyl-L-lysine + [Fe-S] cluster scaffold protein carrying a [4Fe-4S]2+ cluster + 2 S-Adenosyl-L-methionine + 2 Reduced [2Fe-2S] ferredoxin + 8 H+ <=> Enzyme N6-(dihydrolipoyl)lysine + [Fe-S] cluster scaffold protein + 2 Hydrogen sulfide + 4 Fe2+ + 2 L-Methionine + 2 5'-Deoxyadenosine + 2 Oxidized [2Fe-2S] ferredoxin (R12423, EC 2.8.1.8). Catalysed by lipoyl synthase: lipA (MJO57_07140).
(3) From the substrate of step 1: Octanoyl-[acp] <=> [Glycine cleavage system H]-N6-octanoyl-L-lysine. Octanoyl-[acp] + Glycine cleavage system H <=> [Glycine cleavage system H]-N6-octanoyl-L-lysine + Acyl-carrier protein (R12428, EC 2.3.1.181). Catalysed by lipoyl(octanoyl) transferase: lipB.
(4) [Glycine cleavage system H]-N6-octanoyl-L-lysine <=> Dihydrolipoylprotein. [Glycine cleavage system H]-N6-octanoyl-L-lysine + [Fe-S] cluster scaffold protein carrying a [4Fe-4S]2+ cluster + 2 S-Adenosyl-L-methionine + 2 Reduced [2Fe-2S] ferredoxin + 8 H+ <=> Dihydrolipoylprotein + [Fe-S] cluster scaffold protein + 2 Hydrogen sulfide + 4 Fe2+ + 2 L-Methionine + 2 5'-Deoxyadenosine + 2 Oxidized [2Fe-2S] ferredoxin (R12424, EC 2.8.1.8). Catalysed by lipoyl synthase: lipA.

[Reaction sequence 37]
(1) GMP <=> Guanosine. GMP + H2O <=> Guanosine + Orthophosphate (R01227, EC 3.1.3.5). Catalysed by 5'/3'-nucleotidase: surE; 5'-nucleotidase / UDP-sugar diphosphatase: MJO57_29600.
(2) Guanosine <=> Guanine. Guanosine + Orthophosphate <=> Guanine + alpha-D-Ribose 1-phosphate (R02147, EC 2.4.2.1). Catalysed by purine-nucleoside phosphorylase: deoD; purine-nucleoside/S-methyl-5'-thioadenosine phosphorylase / adenosine deaminase: pgeF.
(3) Guanine <=> Xanthine. Guanine + H2O <=> Xanthine + Ammonia (R01676, EC 3.5.4.3). Catalysed by guanine deaminase: guaD (MJO57_26900), guaD (MJO57_31575).
(4) Xanthine <=> Urate. Reaction R02103 (xdhA, xdhB), as in step 7 of reaction sequence 23.

[Reaction sequence 38]
(1) Sedoheptulose 7-phosphate <=> D-glycero-alpha-D-manno-Heptose 7-phosphate (R09769, EC 5.3.1.28). Catalysed by D-sedoheptulose 7-phosphate isomerase: lpcA (MJO57_00025), MJO57_17210, MJO57_22595.
(2) D-glycero-alpha-D-manno-Heptose 7-phosphate <=> D-glycero-alpha-D-manno-Heptose 1,7-bisphosphate. D-glycero-alpha-D-manno-Heptose 7-phosphate + ATP <=> D-glycero-alpha-D-manno-Heptose 1,7-bisphosphate + ADP (R09770, EC 2.7.1.168). Catalysed by D-glycero-alpha-D-manno-heptose-7-phosphate kinase: MJO57_17205.
(3) D-glycero-alpha-D-manno-Heptose 1,7-bisphosphate <=> D-glycero-alpha-D-manno-Heptose 1-phosphate. D-glycero-alpha-D-manno-Heptose 1,7-bisphosphate + H2O <=> D-glycero-alpha-D-manno-Heptose 1-phosphate + Orthophosphate (R09771, EC 3.1.3.83). Catalysed by D-glycero-D-manno-heptose 1,7-bisphosphate phosphatase: gmhB (MJO57_00035).
(4) D-glycero-alpha-D-manno-Heptose 1-phosphate <=> GDP-D-glycero-alpha-D-manno-heptose. D-glycero-alpha-D-manno-Heptose 1-phosphate + GTP <=> GDP-D-glycero-alpha-D-manno-heptose + Diphosphate (R09772, EC 2.7.7.71). Catalysed by D-glycero-alpha-D-manno-heptose 1-phosphate guanylyltransferase: MJO57_17215.

[Reaction sequence 39]
(1) 1,6-Anhydro-N-acetyl-beta-muramate <=> N-Acetylmuramic acid 6-phosphate. ATP + 1,6-Anhydro-N-acetyl-beta-muramate + H2O <=> ADP + N-Acetylmuramic acid 6-phosphate (R12755, EC 2.7.1.170). Catalysed by anhydro-N-acetylmuramic acid kinase: MJO57_10055.
(2) N-Acetylmuramic acid 6-phosphate <=> N-Acetylmuramate. N-Acetylmuramic acid 6-phosphate + H2O <=> N-Acetylmuramate + Orthophosphate (R11785, EC 3.1.3.105). Catalysed by N-acetyl-D-muramate 6-phosphate phosphatase: MJO57_13600.
(3) N-Acetylmuramate <=> N-Acetylmuramic acid alpha-1-phosphate. N-Acetylmuramate + ATP <=> N-Acetylmuramic acid alpha-1-phosphate + ADP (R11024, EC 2.7.1.221). Catalysed by N-acetylmuramate 1-kinase: MJO57_26480.
(4) N-Acetylmuramic acid alpha-1-phosphate <=> UDP-N-acetylmuramate. N-Acetylmuramic acid alpha-1-phosphate + UTP <=> UDP-N-acetylmuramate + Diphosphate (R11025, EC 2.7.7.99). Catalysed by N-acetyl-alpha-D-muramate 1-phosphate uridylyltransferase: MJO57_26485.

[Reaction sequence 40]
(1) 3-Phospho-D-glycerate <=> 3-Phosphonooxypyruvate. 3-Phospho-D-glycerate + NAD+ <=> 3-Phosphonooxypyruvate + NADH + H+ (R01513, EC 1.1.1.95). Catalysed by D-3-phosphoglycerate dehydrogenase / 2-oxoglutarate reductase: serA (MJO57_29360).
(2) 3-Phosphonooxypyruvate <=> O-Phospho-L-serine. O-Phospho-L-serine + 2-Oxoglutarate <=> 3-Phosphonooxypyruvate + L-Glutamate (R04173, EC 2.6.1.52). Catalysed by phosphoserine aminotransferase: serC.
(3) O-Phospho-L-serine <=> L-Serine. O-Phospho-L-serine + H2O <=> L-Serine + Orthophosphate (R00582, EC 3.1.3.3). Catalysed by phosphoserine phosphatase: serB (MJO57_28915).

[Reaction sequence 41]
(1) L-Glutamate <=> L-Glutamyl 5-phosphate. ATP + L-Glutamate <=> ADP + L-Glutamyl 5-phosphate (R00239, EC 2.7.2.11). Catalysed by glutamate 5-kinase: proB (MJO57_03430).
(2) L-Glutamyl 5-phosphate <=> L-Glutamate 5-semialdehyde. L-Glutamate 5-semialdehyde + Orthophosphate + NADP+ <=> L-Glutamyl 5-phosphate + NADPH + H+ (R03313, EC 1.2.1.41). Catalysed by glutamate-5-semialdehyde dehydrogenase: MJO57_07070.
(3) L-Glutamate 5-semialdehyde <=> (S)-1-Pyrroline-5-carboxylate. L-Glutamate 5-semialdehyde <=> (S)-1-Pyrroline-5-carboxylate + H2O (R03314). Non-enzymatic.
(4) (S)-1-Pyrroline-5-carboxylate <=> L-Proline. L-Proline + NADP+ <=> (S)-1-Pyrroline-5-carboxylate + NADPH + H+ (R01251, EC 1.5.1.2). Catalysed by pyrroline-5-carboxylate reductase: proC (MJO57_31635).

[Reaction sequence 42]
(1) Phosphatidate <=> CDP-diacylglycerol. CTP + Phosphatidate <=> Diphosphate + CDP-diacylglycerol (R01799, EC 2.7.7.41). Catalysed by phosphatidate cytidylyltransferase: MJO57_17830.
(2) CDP-diacylglycerol <=> Phosphatidylserine. CDP-diacylglycerol + L-Serine <=> CMP + Phosphatidylserine (R01800, EC 2.7.8.8). Catalysed by CDP-diacylglycerol---serine O-phosphatidyltransferase: pssA (MJO57_30310).
(3) Phosphatidylserine <=> Phosphatidylethanolamine. Phosphatidylserine <=> Phosphatidylethanolamine + CO2 (R02055, EC 4.1.1.65). Catalysed by phosphatidylserine decarboxylase: asd (MJO57_00260), asd (MJO57_16935).

[Reaction sequence 43]
(1) Carbamoyl phosphate + L-Ornithine <=> L-Citrulline. Carbamoyl phosphate + L-Ornithine <=> Orthophosphate + L-Citrulline (R01398, EC 2.1.3.3). Catalysed by ornithine carbamoyltransferase: argF (MJO57_27040).
(2) L-Citrulline + L-Aspartate <=> N-(L-Arginino)succinate. ATP + L-Citrulline + L-Aspartate <=> AMP + Diphosphate + N-(L-Arginino)succinate (R01954, EC 6.3.4.5). Catalysed by argininosuccinate synthase: MJO57_22395.
(3) N-(L-Arginino)succinate <=> L-Arginine + Fumarate. N-(L-Arginino)succinate <=> Fumarate + L-Arginine (R01086, EC 4.3.2.1). Catalysed by argininosuccinate lyase: argH (MJO57_31740).

[Reaction sequence 44]
(1) L-Serine <=> O-Acetyl-L-serine. L-Serine + Acetyl-CoA <=> O-Acetyl-L-serine + CoA (R00586, EC 2.3.1.30). Catalysed by serine O-acetyltransferase: cysE (MJO57_13080).
(2) O-Acetyl-L-serine + Hydrogen sulfide <=> L-Cysteine. O-Acetyl-L-serine + Hydrogen sulfide <=> L-Cysteine + Acetate (R00897, EC 2.5.1.47). Catalysed by cysteine synthase: cysK (MJO57_15850).

[Reaction sequence 45]
(1) L-Glutamate <=> gamma-L-Glutamyl-L-cysteine. ATP + L-Glutamate + L-Cysteine <=> ADP + Orthophosphate + gamma-L-Glutamyl-L-cysteine (R00894, EC 6.3.2.2). Catalysed by glutamate---cysteine ligase: gshA (MJO57_31955).
(2) gamma-L-Glutamyl-L-cysteine <=> Glutathione. ATP + gamma-L-Glutamyl-L-cysteine + Glycine <=> ADP + Orthophosphate + Glutathione (R00497, EC 6.3.2.3). Catalysed by glutathione synthase: MJO57_23435, gshB (MJO57_31600).

[Reaction sequence 46]
(1) Acetyl-CoA <=> Acetyl phosphate. Acetyl-CoA + Orthophosphate <=> CoA + Acetyl phosphate (R00230, EC 2.3.1.8). Catalysed by phosphate acetyltransferase: pta (MJO57_04315).
(2) Acetyl phosphate <=> Acetate. ATP + Acetate <=> ADP + Acetyl phosphate (R00315, EC 2.7.2.1). Catalysed by acetate kinase: MJO57_04320.

[Reaction sequence 47]
(1) L-Proline <=> (S)-1-Pyrroline-5-carboxylate. L-Proline + Quinone <=> (S)-1-Pyrroline-5-carboxylate + Hydroquinone (R01253, EC 1.5.5.2). Catalysed by RHH-type transcriptional regulator, proline utilization regulon repressor / proline dehydrogenase / delta 1-pyrroline-5-carboxylate dehydrogenase: putA (MJO57_04170).
(2) (S)-1-Pyrroline-5-carboxylate <=> L-Glutamate 5-semialdehyde. L-Glutamate 5-semialdehyde <=> (S)-1-Pyrroline-5-carboxylate + H2O (R03314). Non-enzymatic.
(3) L-Glutamate 5-semialdehyde <=> L-Glutamate. L-Glutamate 5-semialdehyde + NADP+ + H2O <=> L-Glutamate + NADPH + H+ (R13148, EC 1.2.1.88). Catalysed by RHH-type transcriptional regulator, proline utilization regulon repressor / proline dehydrogenase / delta 1-pyrroline-5-carboxylate dehydrogenase: putA.

[Reaction sequence 48 (genes listed for only part of it)]
(1) Palmitoyl-CoA <=> trans-Hexadec-2-enoyl-CoA. Reaction R01279. No gene is listed for this step.
(2) trans-Hexadec-2-enoyl-CoA <=> (S)-3-Hydroxyhexadecanoyl-CoA. (S)-3-Hydroxyhexadecanoyl-CoA <=> trans-Hexadec-2-enoyl-CoA + H2O (R04738, EC 4.2.1.17). Catalysed by 3-hydroxyacyl-CoA dehydrogenase / enoyl-CoA hydratase / 3-hydroxybutyryl-CoA epimerase / enoyl-CoA isomerase: fadB (MJO57_14695).
(3) (S)-3-Hydroxyhexadecanoyl-CoA <=> 3-Oxopalmitoyl-CoA. (S)-3-Hydroxyhexadecanoyl-CoA + NAD+ <=> 3-Oxopalmitoyl-CoA + NADH + H+ (R04737, EC 1.1.1.35). Catalysed by 3-hydroxyacyl-CoA dehydrogenase / enoyl-CoA hydratase / 3-hydroxybutyryl-CoA epimerase / enoyl-CoA isomerase: fadB.
(4) 3-Oxopalmitoyl-CoA <=> Tetradecanoyl-CoA + Acetyl-CoA. Tetradecanoyl-CoA + Acetyl-CoA <=> CoA + 3-Oxopalmitoyl-CoA (R03991, EC 2.3.1.16). Catalysed by acetyl-CoA acyltransferase: MJO57_21355, fadA (MJO57_14700).
(5) Tetradecanoyl-CoA <=> trans-Tetradec-2-enoyl-CoA. Reaction R03990. No gene is listed for this step.
(6) trans-Tetradec-2-enoyl-CoA <=> (S)-3-Hydroxytetradecanoyl-CoA. (S)-3-Hydroxytetradecanoyl-CoA <=> trans-Tetradec-2-enoyl-CoA + H2O (R04740, EC 4.2.1.17). Catalysed by 3-hydroxyacyl-CoA dehydrogenase / enoyl-CoA hydratase / 3-hydroxybutyryl-CoA epimerase / enoyl-CoA isomerase: fadB.
(7) (S)-3-Hydroxytetradecanoyl-CoA <=> 3-Oxotetradecanoyl-CoA. (S)-3-Hydroxytetradecanoyl-CoA + NAD+ <=> 3-Oxotetradecanoyl-CoA + NADH (R04739, EC 1.1.1.35). Catalysed by 3-hydroxyacyl-CoA dehydrogenase / enoyl-CoA hydratase / 3-hydroxybutyryl-CoA epimerase / enoyl-CoA isomerase: fadB.
(8) 3-Oxotetradecanoyl-CoA <=> Lauroyl-CoA + Acetyl-CoA. Lauroyl-CoA + Acetyl-CoA <=> CoA + 3-Oxotetradecanoyl-CoA (R03858, EC 2.3.1.16). Catalysed by acetyl-CoA acyltransferase: MJO57_21355, fadA.
(9) Lauroyl-CoA <=> 2-trans-Dodecenoyl-CoA. Reaction R03857. No gene is listed for this step.
(10) 2-trans-Dodecenoyl-CoA <=> (S)-3-Hydroxydodecanoyl-CoA. (S)-3-Hydroxydodecanoyl-CoA <=> 2-trans-Dodecenoyl-CoA + H2O (R04170, EC 4.2.1.17). Catalysed by 3-hydroxyacyl-CoA dehydrogenase / enoyl-CoA hydratase / 3-hydroxybutyryl-CoA epimerase / enoyl-CoA isomerase: fadB.
(11) (S)-3-Hydroxydodecanoyl-CoA <=> 3-Oxododecanoyl-CoA. (S)-3-Hydroxydodecanoyl-CoA + NAD+ <=> 3-Oxododecanoyl-CoA + NADH + H+ (R04741, EC 1.1.1.35). Catalysed by 3-hydroxyacyl-CoA dehydrogenase / enoyl-CoA hydratase / 3-hydroxybutyryl-CoA epimerase / enoyl-CoA isomerase: fadB.
(12) 3-Oxododecanoyl-CoA <=> Decanoyl-CoA + Acetyl-CoA. Decanoyl-CoA + Acetyl-CoA <=> CoA + 3-Oxododecanoyl-CoA (R04742, EC 2.3.1.16). Catalysed by acetyl-CoA acyltransferase: MJO57_21355, fadA.
(13) Decanoyl-CoA <=> trans-Dec-2-enoyl-CoA. Reaction R04754. No gene is listed for this step.
(14) trans-Dec-2-enoyl-CoA <=> (S)-Hydroxydecanoyl-CoA. (S)-Hydroxydecanoyl-CoA <=> trans-Dec-2-enoyl-CoA + H2O (R04744, EC 4.2.1.17). Catalysed by 3-hydroxyacyl-CoA dehydrogenase / enoyl-CoA hydratase / 3-hydroxybutyryl-CoA epimerase / enoyl-CoA isomerase: fadB.
(15) (S)-Hydroxydecanoyl-CoA <=> 3-Oxodecanoyl-CoA. Reaction R04743. No gene is listed for this step.
(16) 3-Oxodecanoyl-CoA <=> Octanoyl-CoA + Acetyl-CoA. Octanoyl-CoA + Acetyl-CoA <=> CoA + 3-Oxodecanoyl-CoA (R03778, EC 2.3.1.16). Catalysed by acetyl-CoA acyltransferase: MJO57_21355, fadA.
(17) Octanoyl-CoA <=> trans-Oct-2-enoyl-CoA. Reaction R03777. No gene is listed for this step.
(18) trans-Oct-2-enoyl-CoA <=> (S)-3-Hydroxyoctanoyl-CoA. (S)-3-Hydroxyoctanoyl-CoA <=> trans-Oct-2-enoyl-CoA + H2O (R04746, EC 4.2.1.17). Catalysed by 3-hydroxyacyl-CoA dehydrogenase / enoyl-CoA hydratase / 3-hydroxybutyryl-CoA epimerase / enoyl-CoA isomerase: fadB.
(19) (S)-3-Hydroxyoctanoyl-CoA <=> 3-Oxooctanoyl-CoA. (S)-3-Hydroxyoctanoyl-CoA + NAD+ <=> 3-Oxooctanoyl-CoA + NADH + H+ (R04745, EC 1.1.1.35). Catalysed by 3-hydroxyacyl-CoA dehydrogenase / enoyl-CoA hydratase / 3-hydroxybutyryl-CoA epimerase / enoyl-CoA isomerase: fadB.
(20) 3-Oxooctanoyl-CoA <=> Hexanoyl-CoA + Acetyl-CoA. Hexanoyl-CoA + Acetyl-CoA <=> CoA + 3-Oxooctanoyl-CoA (R04747, EC 2.3.1.16). Catalysed by acetyl-CoA acyltransferase: MJO57_21355, fadA.
(21) Hexanoyl-CoA <=> trans-Hex-2-enoyl-CoA. Reaction R04751. No gene is listed for this step.
(22) trans-Hex-2-enoyl-CoA <=> (S)-Hydroxyhexanoyl-CoA. (S)-Hydroxyhexanoyl-CoA <=> trans-Hex-2-enoyl-CoA + H2O (R04749, EC 4.2.1.17). Catalysed by 3-hydroxyacyl-CoA dehydrogenase / enoyl-CoA hydratase / 3-hydroxybutyryl-CoA epimerase / enoyl-CoA isomerase: fadB.
(23) (S)-Hydroxyhexanoyl-CoA <=> 3-Oxohexanoyl-CoA. (S)-Hydroxyhexanoyl-CoA + NAD+ <=> 3-Oxohexanoyl-CoA + NADH + H+ (R04748, EC 1.1.1.35). Catalysed by 3-hydroxyacyl-CoA dehydrogenase / enoyl-CoA hydratase / 3-hydroxybutyryl-CoA epimerase / enoyl-CoA isomerase: fadB.
(24) 3-Oxohexanoyl-CoA <=> Butanoyl-CoA + Acetyl-CoA. Acetyl-CoA + Butanoyl-CoA <=> CoA + 3-Oxohexanoyl-CoA (R01177, EC 2.3.1.16, 2.3.1.9). Catalysed by acetyl-CoA C-acetyltransferase: MJO57_17470, MJO57_21355; acetyl-CoA acyltransferase: MJO57_21355, fadA.
(25) Butanoyl-CoA <=> Crotonoyl-CoA. Reaction R01175. No gene is listed for this step.
(26) Crotonoyl-CoA <=> (S)-3-Hydroxybutanoyl-CoA. (S)-3-Hydroxybutanoyl-CoA <=> Crotonoyl-CoA + H2O (R03026, EC 4.2.1.17). Catalysed by 3-hydroxyacyl-CoA dehydrogenase / enoyl-CoA hydratase / 3-hydroxybutyryl-CoA epimerase / enoyl-CoA isomerase: fadB.
(27) (S)-3-Hydroxybutanoyl-CoA <=> Acetoacetyl-CoA. (S)-3-Hydroxybutanoyl-CoA + NAD+ <=> Acetoacetyl-CoA + NADH + H+ (R01975, EC 1.1.1.35). Catalysed by 3-hydroxyacyl-CoA dehydrogenase / enoyl-CoA hydratase / 3-hydroxybutyryl-CoA epimerase / enoyl-CoA isomerase: fadB.
(28) Acetoacetyl-CoA <=> Acetyl-CoA. 2 Acetyl-CoA <=> CoA + Acetoacetyl-CoA (R00238, EC 2.3.1.16, 2.3.1.9). Catalysed by acetyl-CoA C-acetyltransferase: MJO57_17470, MJO57_21355; acetyl-CoA acyltransferase: MJO57_21355, fadA.

[Reaction sequence 49 (genes listed for only part of it)]
(1) GTP <=> Formamidopyrimidine nucleoside triphosphate. GTP + H2O <=> Formamidopyrimidine nucleoside triphosphate (R00428, EC 3.5.4.16). Catalysed by GTP cyclohydrolase IA: folE (MJO57_09645).
(2) Formamidopyrimidine nucleoside triphosphate <=> 2,5-Diaminopyrimidine nucleoside triphosphate. Formamidopyrimidine nucleoside triphosphate + H2O <=> 2,5-Diaminopyrimidine nucleoside triphosphate + Formate (R05046, EC 3.5.4.16). Catalysed by GTP cyclohydrolase IA: folE.
(3) 2,5-Diaminopyrimidine nucleoside triphosphate <=> 2,5-Diamino-6-(5'-triphosphoryl-3',4'-trihydroxy-2'-oxopentyl)-amino-4-oxopyrimidine (R05048, EC 3.5.4.16). Catalysed by GTP cyclohydrolase IA: folE.
(4) 2,5-Diamino-6-(5'-triphosphoryl-3',4'-trihydroxy-2'-oxopentyl)-amino-4-oxopyrimidine <=> 7,8-Dihydroneopterin 3'-triphosphate. 7,8-Dihydroneopterin 3'-triphosphate + H2O <=> 2,5-Diamino-6-(5'-triphosphoryl-3',4'-trihydroxy-2'-oxopentyl)-amino-4-oxopyrimidine (R04639, EC 3.5.4.16). Catalysed by GTP cyclohydrolase IA: folE.
(5) 7,8-Dihydroneopterin 3'-triphosphate <=> Dihydroneopterin phosphate. Reaction R04638. No gene is listed for this step.
(6) Dihydroneopterin phosphate <=> 7,8-Dihydroneopterin. Reaction R04621. No gene is listed for this step.
(7) 7,8-Dihydroneopterin <=> 6-(Hydroxymethyl)-7,8-dihydropterin. 7,8-Dihydroneopterin <=> Glycolaldehyde + 6-(Hydroxymethyl)-7,8-dihydropterin (R03504, EC 4.1.2.25). Catalysed by 7,8-dihydroneopterin aldolase/epimerase/oxygenase: folB (MJO57_04130).
(8) 6-(Hydroxymethyl)-7,8-dihydropterin <=> 6-Hydroxymethyl-7,8-dihydropterin diphosphate. ATP + 6-(Hydroxymethyl)-7,8-dihydropterin <=> AMP + 6-Hydroxymethyl-7,8-dihydropterin diphosphate (R03503, EC 2.7.6.3). Catalysed by 2-amino-4-hydroxy-6-hydroxymethyldihydropteridine diphosphokinase: MJO57_04135, folK (MJO57_06075).
(9) From the product of step 7: 6-(Hydroxymethyl)-7,8-dihydropterin <=> Dihydropteroate. 6-(Hydroxymethyl)-7,8-dihydropterin + 4-Aminobenzoate <=> Dihydropteroate + H2O (R03066, EC 2.5.1.15). Catalysed by dihydropteroate synthase: folP (MJO57_04025).
(10) From the product of step 8: 6-Hydroxymethyl-7,8-dihydropterin diphosphate <=> Dihydropteroate. 6-Hydroxymethyl-7,8-dihydropterin diphosphate + 4-Aminobenzoate <=> Diphosphate + Dihydropteroate (R03067, EC 2.5.1.15). Catalysed by dihydropteroate synthase: folP.
(11) Dihydropteroate <=> Dihydrofolate. ATP + Dihydropteroate + L-Glutamate <=> ADP + Orthophosphate + Dihydrofolate (R02237, EC 6.3.2.12, 6.3.2.17). Catalysed by dihydrofolate synthase / folylpolyglutamate synthase: folC (MJO57_15210).
(12) Dihydrofolate <=> Tetrahydrofolate. Tetrahydrofolate + NAD+ <=> Dihydrofolate + NADH + H+ (R00936, EC 1.5.1.3). Catalysed by dihydrofolate reductase: MJO57_02160. Alternatively: Tetrahydrofolate + NADP+ <=> Dihydrofolate + NADPH + H+ (R00939, EC 1.5.1.3). Catalysed by dihydrofolate reductase: MJO57_02160.

[Reaction sequence 50 (genes listed for only part of it)]
(1) UDP-N-acetyl-alpha-D-glucosamine <=> UDP-3-O-(3-hydroxytetradecanoyl)-N-acetylglucosamine. (3R)-3-Hydroxytetradecanoyl-[acyl-carrier protein] + UDP-N-acetyl-alpha-D-glucosamine <=> Acyl-carrier protein + UDP-3-O-(3-hydroxytetradecanoyl)-N-acetylglucosamine (R04567, EC 2.3.1.129). Catalysed by UDP-N-acetylglucosamine acyltransferase: lpxA (MJO57_17795).
(2) UDP-3-O-(3-hydroxytetradecanoyl)-N-acetylglucosamine <=> UDP-3-O-(3-hydroxytetradecanoyl)-D-glucosamine. UDP-3-O-(3-hydroxytetradecanoyl)-N-acetylglucosamine + H2O <=> UDP-3-O-(3-hydroxytetradecanoyl)-D-glucosamine + Acetate (R04587, EC 3.5.1.108). Catalysed by UDP-3-O-[3-hydroxymyristoyl] N-acetylglucosamine deacetylase: lpxC (MJO57_22480).
(3) UDP-3-O-(3-hydroxytetradecanoyl)-D-glucosamine <=> UDP-2,3-bis(3-hydroxytetradecanoyl)glucosamine. UDP-3-O-(3-hydroxytetradecanoyl)-D-glucosamine + (3R)-3-Hydroxytetradecanoyl-[acyl-carrier protein] <=> UDP-2,3-bis(3-hydroxytetradecanoyl)glucosamine + Acyl-carrier protein (R04550, EC 2.3.1.191). Catalysed by UDP-3-O-[3-hydroxymyristoyl] glucosamine N-acyltransferase: lpxD (MJO57_17805).
(4) UDP-2,3-bis(3-hydroxytetradecanoyl)glucosamine <=> Lipid X. UDP-2,3-bis(3-hydroxytetradecanoyl)glucosamine + H2O <=> UMP + Lipid X (R04549, EC 3.6.1.54). Catalysed by UDP-2,3-diacylglucosamine hydrolase: MJO57_17410.
(5) UDP-2,3-bis(3-hydroxytetradecanoyl)glucosamine + Lipid X <=> Lipid A disaccharide. UDP-2,3-bis(3-hydroxytetradecanoyl)glucosamine + Lipid X <=> UDP + Lipid A disaccharide (R04606, EC 2.4.1.182). Catalysed by lipid-A-disaccharide synthase: lpxB (MJO57_17790).
(6) Lipid A disaccharide <=> 2,3,2'3'-Tetrakis(3-hydroxytetradecanoyl)-D-glucosaminyl-1,6-beta-D-glucosamine 1,4'-bisphosphate. ATP + Lipid A disaccharide <=> ADP + 2,3,2'3'-Tetrakis(3-hydroxytetradecanoyl)-D-glucosaminyl-1,6-beta-D-glucosamine 1,4'-bisphosphate (R04657, EC 2.7.1.130). Catalysed by tetraacyldisaccharide 4'-kinase: lpxK (MJO57_19925).
(7) 2,3,2'3'-Tetrakis(3-hydroxytetradecanoyl)-D-glucosaminyl-1,6-beta-D-glucosamine 1,4'-bisphosphate <=> 3-Deoxy-D-manno-octulosonyl-lipid IV(A). 2,3,2'3'-Tetrakis(3-hydroxytetradecanoyl)-D-glucosaminyl-1,6-beta-D-glucosamine 1,4'-bisphosphate + CMP-3-deoxy-D-manno-octulosonate <=> 3-Deoxy-D-manno-octulosonyl-lipid IV(A) + CMP (R04658, EC 2.4.99.12). Catalysed by 3-deoxy-D-manno-octulosonic-acid transferase: waaA (MJO57_23900).
(8) 3-Deoxy-D-manno-octulosonyl-lipid IV(A) <=> KDO2-lipid IVA. 3-Deoxy-D-manno-octulosonyl-lipid IV(A) + CMP-3-deoxy-D-manno-octulosonate <=> KDO2-lipid IVA + CMP (R05074, EC 2.4.99.13). Catalysed by 3-deoxy-D-manno-octulosonic-acid transferase: waaA.
(9) KDO2-lipid IVA <=> Lauroyl-KDO2-lipid IV(A). Dodecanoyl-[acyl-carrier protein] + KDO2-lipid IVA <=> Lauroyl-KDO2-lipid IV(A) + Acyl-carrier protein (R05146, EC 2.3.1.241). Catalysed by Kdo2-lipid IVA lauroyltransferase/acyltransferase: lpxL (MJO57_12030), MJO57_31680.
(10) Lauroyl-KDO2-lipid IV(A) <=> KDO2-lipid A. Reaction R05075. No gene is listed for this step.

[Reaction sequence 51 (genes listed for only part of it)]
(1) L-Aspartate <=> 4-Phospho-L-aspartate. Reaction R00480 (MJO57_11895), as in step 1 of reaction sequence 21.
(2) 4-Phospho-L-aspartate <=> L-Aspartate 4-semialdehyde. Reaction R02291 (asd, MJO57_15175), as in step 2 of reaction sequence 21.
(3) L-Aspartate 4-semialdehyde <=> (2S,4S)-4-Hydroxy-2,3,4,5-tetrahydrodipicolinate. L-Aspartate 4-semialdehyde + Pyruvate <=> (2S,4S)-4-Hydroxy-2,3,4,5-tetrahydrodipicolinate + H2O (R10147, EC 4.3.3.7). Catalysed by 4-hydroxy-tetrahydrodipicolinate synthase: dapA (MJO57_11480).
(4) (2S,4S)-4-Hydroxy-2,3,4,5-tetrahydrodipicolinate <=> 2,3,4,5-Tetrahydrodipicolinate. 2,3,4,5-Tetrahydrodipicolinate + NAD+ + H2O <=> (2S,4S)-4-Hydroxy-2,3,4,5-tetrahydrodipicolinate + NADH + H+ (R04198, EC 1.17.1.8). Catalysed by 4-hydroxy-tetrahydrodipicolinate reductase: dapB (MJO57_03350). Alternatively: 2,3,4,5-Tetrahydrodipicolinate + NADP+ + H2O <=> (2S,4S)-4-Hydroxy-2,3,4,5-tetrahydrodipicolinate + NADPH + H+ (R04199, EC 1.17.1.8). Catalysed by 4-hydroxy-tetrahydrodipicolinate reductase: dapB.
(5) 2,3,4,5-Tetrahydrodipicolinate <=> N-Succinyl-2-L-amino-6-oxoheptanedioate. Succinyl-CoA + 2,3,4,5-Tetrahydrodipicolinate + H2O <=> CoA + N-Succinyl-2-L-amino-6-oxoheptanedioate (R04365, EC 2.3.1.117). Catalysed by 2,3,4,5-tetrahydropyridine-2,6-dicarboxylate N-succinyltransferase: dapD (MJO57_23540).
(6) N-Succinyl-2-L-amino-6-oxoheptanedioate <=> N-Succinyl-LL-2,6-diaminoheptanedioate. Reaction R04475. No gene is listed for this step.
(7) N-Succinyl-LL-2,6-diaminoheptanedioate <=> LL-2,6-Diaminoheptanedioate. N-Succinyl-LL-2,6-diaminoheptanedioate + H2O <=> Succinate + LL-2,6-Diaminoheptanedioate (R02734, EC 3.5.1.18). Catalysed by succinyl-diaminopimelate desuccinylase: dapE (MJO57_08225).
(8) LL-2,6-Diaminoheptanedioate <=> meso-2,6-Diaminoheptanedioate (R02735, EC 5.1.1.7). Catalysed by diaminopimelate epimerase: dapF (MJO57_02815).
(9) meso-2,6-Diaminoheptanedioate <=> L-Lysine. meso-2,6-Diaminoheptanedioate <=> L-Lysine + CO2 (R00451, EC 4.1.1.20). Catalysed by diaminopimelate decarboxylase: lysA (MJO57_02810), MJO57_31730.

[Reaction sequence 52 (genes listed for only part of it)]
(1) Acetyl-CoA <=> Pyruvate. Reaction R01196 or R10866. No gene is listed for this step.
(2) Pyruvate <=> Phosphoenolpyruvate. ATP + Pyruvate + H2O <=> AMP + Phosphoenolpyruvate + Orthophosphate (R00199, EC 2.7.9.2). Catalysed by pyruvate, water dikinase: MJO57_01460.
(3) Phosphoenolpyruvate <=> Oxaloacetate. Orthophosphate + Oxaloacetate <=> H2O + Phosphoenolpyruvate + CO2 (R00345, EC 4.1.1.31). Catalysed by phosphoenolpyruvate carboxylase: ppc (MJO57_09555).
(4) Oxaloacetate <=> (S)-Malate. Reaction R00342 (MJO57_03265), as in step 10 of reaction sequence 2.
(5) (S)-Malate <=> Fumarate. Reaction R01082 (MJO57_16860), as in step 9 of reaction sequence 2.
(6) Fumarate <=> Succinate. Reaction R02164 (sdhA, MJO57_20035, sdhC, sdhD, frdA, MJO57_24670, MJO57_24660, MJO57_24655), as in step 8 of reaction sequence 2.
(7) Succinate <=> Succinyl-CoA. Reaction R00405 (sucD, sucC), as in step 7 of reaction sequence 2.
(8) Succinyl-CoA <=> 2-Oxoglutarate. Reaction R01197. No gene is listed for this step.
(9) 2-Oxoglutarate <=> Isocitrate. Reaction R00267 (icd), as in step 3 of reaction sequence 2.
(10) Isocitrate <=> cis-Aconitate. Reaction R01900 (acnB), as in step 2 of reaction sequence 2.
(11) cis-Aconitate <=> Citrate. Reaction R01325 (acnB), as in step 2 of reaction sequence 2.
(12) Citrate <=> (3S)-Citryl-CoA. Reaction R01322. No gene is listed for this step.
(13) (3S)-Citryl-CoA <=> Oxaloacetate + Acetyl-CoA. Reaction R00354. No gene is listed for this step.

[Reaction sequence 53 (genes listed for only part of it)]
(1) 5-Phospho-alpha-D-ribose 1-diphosphate <=> 1-(5-Phospho-D-ribosyl)-ATP. 1-(5-Phospho-D-ribosyl)-ATP + Diphosphate <=> ATP + 5-Phospho-alpha-D-ribose 1-diphosphate (R01071, EC 2.4.2.17). Catalysed by ATP phosphoribosyltransferase: hisG (MJO57_08555); ATP phosphoribosyltransferase regulatory subunit: MJO57_01535.
(2) 1-(5-Phospho-D-ribosyl)-ATP <=> Phosphoribosyl-AMP. 1-(5-Phospho-D-ribosyl)-ATP + H2O <=> Phosphoribosyl-AMP + Diphosphate (R04035, EC 3.6.1.31). Catalysed by phosphoribosyl-ATP pyrophosphohydrolase: MJO57_25080.
(3) Phosphoribosyl-AMP <=> 5-(5-Phospho-D-ribosylaminoformimino)-1-(5-phosphoribosyl)-imidazole-4-carboxamide. Phosphoribosyl-AMP + H2O <=> 5-(5-Phospho-D-ribosylaminoformimino)-1-(5-phosphoribosyl)-imidazole-4-carboxamide (R04037, EC 3.5.4.19). Catalysed by phosphoribosyl-AMP cyclohydrolase: hisI (MJO57_25085).
(4) 5-(5-Phospho-D-ribosylaminoformimino)-1-(5-phosphoribosyl)-imidazole-4-carboxamide <=> N-(5'-Phospho-D-1'-ribulosylformimino)-5-amino-1-(5''-phospho-D-ribosyl)-4-imidazolecarboxamide (R04640, EC 5.3.1.16). Catalysed by phosphoribosylformimino-5-aminoimidazole carboxamide ribotide isomerase: hisA (MJO57_28935).
(5) N-(5'-Phospho-D-1'-ribulosylformimino)-5-amino-1-(5''-phospho-D-ribosyl)-4-imidazolecarboxamide <=> D-erythro-1-(Imidazol-4-yl)glycerol 3-phosphate. N-(5'-Phospho-D-1'-ribulosylformimino)-5-amino-1-(5''-phospho-D-ribosyl)-4-imidazolecarboxamide + L-Glutamine <=> D-erythro-1-(Imidazol-4-yl)glycerol 3-phosphate + 1-(5'-Phosphoribosyl)-5-amino-4-imidazolecarboxamide + L-Glutamate (R04558, EC 4.3.2.10). Catalysed by imidazole glycerol-phosphate synthase subunit HisF: hisF (MJO57_28925); imidazole glycerol-phosphate synthase subunit HisH: hisH (MJO57_28940).
(6) D-erythro-1-(Imidazol-4-yl)glycerol 3-phosphate <=> 3-(Imidazol-4-yl)-2-oxopropyl phosphate. D-erythro-1-(Imidazol-4-yl)glycerol 3-phosphate <=> 3-(Imidazol-4-yl)-2-oxopropyl phosphate + H2O (R03457, EC 4.2.1.19). Catalysed by imidazoleglycerol-phosphate dehydratase: hisB (MJO57_28945).
(7) 3-(Imidazol-4-yl)-2-oxopropyl phosphate <=> L-Histidinol phosphate. L-Histidinol phosphate + 2-Oxoglutarate <=> 3-(Imidazol-4-yl)-2-oxopropyl phosphate + L-Glutamate (R03243, EC 2.6.1.9). Catalysed by histidinol-phosphate aminotransferase: MJO57_06195, hisC (MJO57_13625).
(8) L-Histidinol phosphate <=> L-Histidinol. L-Histidinol phosphate + H2O <=> L-Histidinol + Orthophosphate (R03013, EC 3.1.3.15). Catalysed by histidinol-phosphatase: MJO57_31475.
(9) L-Histidinol <=> L-Histidinal. Reaction R03012. No gene is listed for this step.
(10) L-Histidinal <=> L-Histidine. Reaction R01163. No gene is listed for this step.

[Reaction sequence 54 (genes listed for only part of it)]
(1) L-Aspartate <=> 4-Phospho-L-aspartate. Reaction R00480 (MJO57_11895), as in step 1 of reaction sequence 21.
(2) 4-Phospho-L-aspartate <=> L-Aspartate 4-semialdehyde. Reaction R02291 (asd, MJO57_15175), as in step 2 of reaction sequence 21.
(3) L-Aspartate 4-semialdehyde <=> L-Homoserine. Reaction R01773 (MJO57_13350), as in step 3 of reaction sequence 21. Alternatively: Reaction R01775 (MJO57_13350), as in step 3 of reaction sequence 21.
(4) L-Homoserine <=> O-Succinyl-L-homoserine. Reaction R01777. No gene is listed for this step.
(5) O-Succinyl-L-homoserine <=> L-Cystathionine. Reaction R03260. No gene is listed for this step.
(6) From the product of step 3: L-Homoserine <=> O-Phospho-L-homoserine. Reaction R01771 (MJO57_32300), as in step 4 of reaction sequence 21.
(7) O-Phospho-L-homoserine <=> L-Cystathionine. Reaction R13363. No gene is listed for this step.
(8) L-Cystathionine <=> L-Homocysteine. L-Cystathionine + H2O <=> L-Homocysteine + Ammonia + Pyruvate (R01286, EC 4.4.1.13). Catalysed by cysteine-S-conjugate beta-lyase: MJO57_10885.
(9) L-Homocysteine <=> L-Methionine. 5-Methyltetrahydrofolate + L-Homocysteine <=> Tetrahydrofolate + L-Methionine (R00946, EC 2.1.1.13). Catalysed by 5-methyltetrahydrofolate--homocysteine methyltransferase: metH (MJO57_14215). Alternatively: 5-Methyltetrahydropteroyltri-L-glutamate + L-Homocysteine <=> Tetrahydropteroyltri-L-glutamate + L-Methionine (R04405, EC 2.1.1.14). Catalysed by 5-methyltetrahydropteroyltriglutamate--homocysteine methyltransferase: metE (MJO57_12365).

[Reaction sequence 55]
(1) Malonyl-[acyl-carrier protein] <=> Malonyl-[acp] methyl ester. S-Adenosyl-L-methionine + Malonyl-[acyl-carrier protein] <=> S-Adenosyl-L-homocysteine + Malonyl-[acp] methyl ester (R09543, EC 2.1.1.197). Catalysed by malonyl-CoA O-methyltransferase: bioC (MJO57_01690).

This pathway is Metabolic pathways - Endozoicomonas sp. SCSIO W0465.
KEGG pathway enw01100
